One subsystem of EMBL GEMs Atopobium rimae ATCC 49626, a genome-scale metabolic model of Atopobium rimae ATCC 49626: 100 reactions and 13 genes.
The model file names no subsystems; reactions are grouped by the subsystem or pathway that their identifiers have in BiGG, VMH, KEGG or MetaCyc, so a group may be only a fragment of its pathway.

1. Acyl-(acyl carrier protein):phosphate acyltransferase (C12:0)
   Dodecanoyl-ACP (n-C12:0ACP) + H+ + Phosphate → Acyl carrier protein + Dodecanoly-phosphate (n-C12:0)  (cytosol)
   Genes: plsX

2. Acyl-phosphate:glycerol-3-phosphate acyltransferase (C12:0)
   Dodecanoly-phosphate (n-C12:0) + Glycerol 3-phosphate → 1-dodecanoyl-sn-glycerol 3-phosphate + H+ + Phosphate  (cytosol)
   Genes: plsY

3. 1-tetradecanoyl-sn-glycerol 3-phosphate O-acyltransferase (n-C12:0), EC 2.3.1.51
   1-dodecanoyl-sn-glycerol 3-phosphate + Dodecanoyl-ACP (n-C12:0ACP) → Acyl carrier protein + 1,2-didodecanoyl-sn-glycerol 3-phosphate  (cytosol)

4. CDP-diacylglycerol synthetase (n-C12:0), EC 2.7.7.41
   CTP + H+ + 1,2-didodecanoyl-sn-glycerol 3-phosphate → CDP-1,2-didodecanoylglycerol + Diphosphate  (cytosol)
   Genes: ATORI0001_RS01020 or ATORI0001_RS06975

5. Phosphatidylglycerol synthase (n-C12:0), EC 2.7.8.5
   CDP-1,2-didodecanoylglycerol + Glycerol 3-phosphate → CMP + H+ + Phosphatidylglycerophosphate (didodecanoyl, n-C12:0)  (cytosol)
   Genes: ATORI0001_RS00770 or WP_050768501.1

6. Phosphatidylglycerol phosphate phosphatase (n-C14:0), EC 3.1.3.27
   H2O + Phosphatidylglycerophosphate (didodecanoyl, n-C12:0) → Phosphatidylglycerol (didodecanoyl, n-C12:0) + Phosphate  (cytosol)

7. Acylphosphatase (C12:0)
   Dodecanoly-phosphate (n-C12:0) + H2O → Dodecanoate (n-C12:0) + 2 H+ + Phosphate  (cytosol)
   Genes: ATORI0001_RS03600

8. 2-acyl-glycerophospho-ethanolamine acyltransferase (n-C12:0)
   2-Acyl-sn-glycero-3-phosphoethanolamine (n-C12:0) + ATP + Dodecanoate (n-C12:0) → AMP + Phosphatidylethanolamine (didodecanoyl, n-C12:0) + Diphosphate  (cytosol)

9. Acyl-(acyl carrier protein):phosphate acyltransferase (C14:0)
   H+ + Myristoyl-ACP (n-C14:0ACP) + Phosphate → Acyl carrier protein + Tetradecanoyl-phosphate (n-C14:0)  (cytosol)
   Genes: plsX

10. Acyl-phosphate:glycerol-3-phosphate acyltransferase (C14:0)
   Glycerol 3-phosphate + Tetradecanoyl-phosphate (n-C14:0) → 1-tetradecanoyl-sn-glycerol 3-phosphate + H+ + Phosphate  (cytosol)
   Genes: plsY

11. 1-tetradecanoyl-sn-glycerol 3-phosphate O-acyltransferase (n-C14:0), EC 2.3.1.51
   1-tetradecanoyl-sn-glycerol 3-phosphate + Myristoyl-ACP (n-C14:0ACP) → Acyl carrier protein + 1,2-ditetradecanoyl-sn-glycerol 3-phosphate  (cytosol)

12. CDP-diacylglycerol synthetase (n-C14:0), EC 2.7.7.41
   CTP + H+ + 1,2-ditetradecanoyl-sn-glycerol 3-phosphate → CDP-1,2-ditetradecanoylglycerol + Diphosphate  (cytosol)
   Genes: ATORI0001_RS01020 or ATORI0001_RS06975

13. Phosphatidylglycerol synthase (n-C14:0)
   CDP-1,2-ditetradecanoylglycerol + Glycerol 3-phosphate → CMP + H+ + Phosphatidylglycerophosphate (ditetradecanoyl, n-C14:0)  (cytosol)
   Genes: ATORI0001_RS00770 or WP_050768501.1

14. Phosphatidylglycerol phosphate phosphatase (n-C14:0)
   H2O + Phosphatidylglycerophosphate (ditetradecanoyl, n-C14:0) → Phosphatidylglycerol (ditetradecanoyl, n-C14:0) + Phosphate  (cytosol)

15. Acylphosphatase (C14:0)
   H2O + Tetradecanoyl-phosphate (n-C14:0) → 2 H+ + Phosphate + Tetradecanoate (n-C14:0)  (cytosol)
   Genes: ATORI0001_RS03600

16. 2-acyl-glycerophospho-ethanolamine acyltransferase (n-C14:0)
   2-Acyl-sn-glycero-3-phosphoethanolamine (n-C14:0) + ATP + Tetradecanoate (n-C14:0) → AMP + Phosphatidylethanolamine (ditetradecanoyl, n-C14:0) + Diphosphate  (cytosol)

17. Acyl-(acyl carrier protein):phosphate acyltransferase (C14:1)
   H+ + Phosphate + Cis-tetradec-7-enoyl-[acyl-carrier protein] (n-C14:1) → Acyl carrier protein + Tetradecanoyl-phosphate (n-C14:1)  (cytosol)
   Genes: plsX

18. Acyl-phosphate:glycerol-3-phosphate acyltransferase (C14:1)
   Glycerol 3-phosphate + Tetradecanoyl-phosphate (n-C14:1) → 1-tetradec-7-enoyl-sn-glycerol 3-phosphate + H+ + Phosphate  (cytosol)
   Genes: plsY

19. 1-tetradec-7-enoyl-sn-glycerol 3-phosphate O-acyltransferase (n-C14:1), EC 2.3.1.51
   1-tetradec-7-enoyl-sn-glycerol 3-phosphate + Cis-tetradec-7-enoyl-[acyl-carrier protein] (n-C14:1) → Acyl carrier protein + 1,2-ditetradec-7-enoyl-sn-glycerol 3-phosphate  (cytosol)

20. CDP-diacylglycerol synthetase (n-C14:1), EC 2.7.7.41
   CTP + H+ + 1,2-ditetradec-7-enoyl-sn-glycerol 3-phosphate → CDP-1,2-ditetradec-7-enoylglycerol + Diphosphate  (cytosol)
   Genes: ATORI0001_RS01020

21. Phosphatidylglycerol synthase (n-C14:1)
   CDP-1,2-ditetradec-7-enoylglycerol + Glycerol 3-phosphate → CMP + H+ + Phosphatidylglycerophosphate (ditetradec-7-enoyl, n-C14:1)  (cytosol)
   Genes: ATORI0001_RS00770 or WP_050768501.1

22. Acylphosphatase (C14:1)
   H2O + Tetradecanoyl-phosphate (n-C14:1) → 2 H+ + Phosphate + Tetradecenoate (n-C14:1)  (cytosol)
   Genes: ATORI0001_RS03600

23. 2-acyl-glycerophospho-ethanolamine acyltransferase (n-C14:1)
   2-Acyl-sn-glycero-3-phosphoethanolamine (n-C14:1) + ATP + Tetradecenoate (n-C14:1) → AMP + Phosphatidylethanolamine (ditetradec-7-enoyl, n-C14:1) + Diphosphate  (cytosol)

24. 2-acyl-glycerophospho-glycerol acyltransferase (n-C14:1)
   2-Acyl-sn-glycero-3-phosphoglycerol (n-C14:1) + ATP + Tetradecenoate (n-C14:1) → AMP + Phosphatidylglycerol (ditetradec-7-enoyl, n-C14:1) + Diphosphate  (cytosol)

25. Acyl-(acyl carrier protein):phosphate acyltransferase (C16:0)
   H+ + Palmitoyl-ACP (n-C16:0ACP) + Phosphate → Acyl carrier protein + Hexadecanoyl-phosphate (n-C16:0)  (cytosol)
   Genes: plsX

26. Acyl-phosphate:glycerol-3-phosphate acyltransferase (C16:0)
   Glycerol 3-phosphate + Hexadecanoyl-phosphate (n-C16:0) → 1-hexadecanoyl-sn-glycerol 3-phosphate + H+ + Phosphate  (cytosol)
   Genes: plsY

27. 1-hexadecanoyl-sn-glycerol 3-phosphate O-acyltransferase (n-C16:0), EC 2.3.1.51
   1-hexadecanoyl-sn-glycerol 3-phosphate + Palmitoyl-ACP (n-C16:0ACP) → Acyl carrier protein + 1,2-dihexadecanoyl-sn-glycerol 3-phosphate  (cytosol)

28. CDP-diacylglycerol synthetase (n-C16:0), EC 2.7.7.41
   CTP + H+ + 1,2-dihexadecanoyl-sn-glycerol 3-phosphate → CDP-1,2-dihexadecanoylglycerol + Diphosphate  (cytosol)
   Genes: ATORI0001_RS01020 or ATORI0001_RS06975

29. Phosphatidylglycerol synthase (n-C16:0), EC 2.7.8.5
   CDP-1,2-dihexadecanoylglycerol + Glycerol 3-phosphate → CMP + H+ + Phosphatidylglycerophosphate (dihexadecanoyl, n-C16:0)  (cytosol)
   Genes: ATORI0001_RS00770 or WP_050768501.1

30. Phosphatidylserine syntase (n-C16:0), EC 2.7.8.8
   CDP-1,2-dihexadecanoylglycerol + L-Serine → CMP + H+ + Phosphatidylserine (dihexadecanoyl, n-C16:0)  (cytosol)

31. Phosphatidylserine decarboxylase (n-C16:0), EC 4.1.1.65
   H+ + Phosphatidylserine (dihexadecanoyl, n-C16:0) → CO2 + Phosphatidylethanolamine (dihexadecanoyl, n-C16:0)  (cytosol)

32. Acylphosphatase (C16:0)
   H2O + Hexadecanoyl-phosphate (n-C16:0) → 2 H+ + Hexadecanoate (n-C16:0) + Phosphate  (cytosol)
   Genes: ATORI0001_RS03600

33. 2-acyl-glycerophospho-glycerol acyltransferase (n-C16:0)
   2-Acyl-sn-glycero-3-phosphoglycerol (n-C16:0) + ATP + Hexadecanoate (n-C16:0) → AMP + Phosphatidylglycerol (dihexadecanoyl, n-C16:0) + Diphosphate  (cytosol)

34. Acyl-(acyl carrier protein):phosphate acyltransferase (C16:1)
   H+ + Cis-hexadec-9-enoyl-[acyl-carrier protein] (n-C16:1) + Phosphate → Acyl carrier protein + Hexadecanoyl-phosphate (n-C16:1)  (cytosol)
   Genes: plsX

35. Acylphosphatase (C16:1)
   H2O + Hexadecanoyl-phosphate (n-C16:1) → 2 H+ + Hexadecenoate (n-C16:1) + Phosphate  (cytosol)
   Genes: ATORI0001_RS03600

36. 2-acyl-glycerophospho-ethanolamine acyltransferase (n-C16:1)
   2-Acyl-sn-glycero-3-phosphoethanolamine (n-C16:1) + ATP + Hexadecenoate (n-C16:1) → AMP + Phosphatidylethanolamine (dihexadec-9enoyl, n-C16:1) + Diphosphate  (cytosol)

37. Acyl-(acyl carrier protein):phosphate acyltransferase (C18:0)
   H+ + Octadecanoyl-ACP (n-C18:0ACP) + Phosphate → Acyl carrier protein + Octadecanoyl-phosphate (n-C18:0)  (cytosol)
   Genes: plsX

38. Acyl-phosphate:glycerol-3-phosphate acyltransferase (C18:0)
   Glycerol 3-phosphate + Octadecanoyl-phosphate (n-C18:0) → 1-octadecanoyl-sn-glycerol 3-phosphate + H+ + Phosphate  (cytosol)
   Genes: plsY

39. 1-octadecanoyl-sn-glycerol 3-phosphate O-acyltransferase (n-C18:0), EC 2.3.1.51
   1-octadecanoyl-sn-glycerol 3-phosphate + Octadecanoyl-ACP (n-C18:0ACP) → Acyl carrier protein + 1,2-dioctadecanoyl-sn-glycerol 3-phosphate  (cytosol)

40. CDP-diacylglycerol synthetase (n-C18:0), EC 2.7.7.41
   CTP + H+ + 1,2-dioctadecanoyl-sn-glycerol 3-phosphate → CDP-1,2-dioctadecanoylglycerol + Diphosphate  (cytosol)
   Genes: ATORI0001_RS01020 or ATORI0001_RS06975

41. Phosphatidylglycerol synthase (n-C18:0), EC 2.7.8.5
   CDP-1,2-dioctadecanoylglycerol + Glycerol 3-phosphate → CMP + H+ + Phosphatidylglycerophosphate (dioctadecanoyl, n-C18:0)  (cytosol)
   Genes: ATORI0001_RS00770 or WP_050768501.1

42. Phosphatidylglycerol phosphate phosphatase (n-C18:0), EC 3.1.3.27
   H2O + Phosphatidylglycerophosphate (dioctadecanoyl, n-C18:0) → Phosphatidylglycerol (dioctadecanoyl, n-C18:0) + Phosphate  (cytosol)

43. Phosphatidylserine syntase (n-C18:0), EC 2.7.8.8
   CDP-1,2-dioctadecanoylglycerol + L-Serine → CMP + H+ + Phosphatidylserine (dioctadecanoyl, n-C18:0)  (cytosol)

44. Phosphatidylserine decarboxylase (n-C18:0), EC 4.1.1.65
   H+ + Phosphatidylserine (dioctadecanoyl, n-C18:0) → CO2 + Phosphatidylethanolamine (dioctadecanoyl, n-C18:0)  (cytosol)

45. Acylphosphatase (C18:0)
   H2O + Octadecanoyl-phosphate (n-C18:0) → 2 H+ + Octadecanoate (n-C18:0) + Phosphate  (cytosol)
   Genes: ATORI0001_RS03600

46. Acyl-(acyl carrier protein):phosphate acyltransferase (C18:1)
   H+ + Cis-octadec-11-enoyl-[acyl-carrier protein] (n-C18:1) + Phosphate → Acyl carrier protein + Octadecanoyl-phosphate (n-C18:1)  (cytosol)
   Genes: plsX

47. Acyl-phosphate:glycerol-3-phosphate acyltransferase (C18:1)
   Glycerol 3-phosphate + Octadecanoyl-phosphate (n-C18:1) → 1-octadec-11-enoyl-sn-glycerol 3-phosphate + H+ + Phosphate  (cytosol)
   Genes: plsY

48. 1-octadec-7-enoyl-sn-glycerol 3-phosphate O-acyltransferase (n-C18:1), EC 2.3.1.51
   1-octadec-11-enoyl-sn-glycerol 3-phosphate + Cis-octadec-11-enoyl-[acyl-carrier protein] (n-C18:1) → Acyl carrier protein + 1,2-dioctadec-11-enoyl-sn-glycerol 3-phosphate  (cytosol)

49. CDP-diacylglycerol synthetase (n-C18:1), EC 2.7.7.41
   CTP + H+ + 1,2-dioctadec-11-enoyl-sn-glycerol 3-phosphate → CDP-1,2-dioctadec-11-enoylglycerol + Diphosphate  (cytosol)
   Genes: ATORI0001_RS01020 or ATORI0001_RS06975

50. Phosphatidylglycerol synthase (n-C18:1), EC 2.7.8.5
   CDP-1,2-dioctadec-11-enoylglycerol + Glycerol 3-phosphate → CMP + H+ + Phosphatidylglycerophosphate (dioctadec-11-enoyl, n-C18:1)  (cytosol)
   Genes: ATORI0001_RS00770 or WP_050768501.1

51. Phosphatidylglycerol phosphate phosphatase (n-C18:1), EC 3.1.3.27
   H2O + Phosphatidylglycerophosphate (dioctadec-11-enoyl, n-C18:1) → Phosphatidylglycerol (dioctadec-11-enoyl, n-C18:1) + Phosphate  (cytosol)

52. Acylphosphatase (C18:1)
   H2O + Octadecanoyl-phosphate (n-C18:1) → 2 H+ + Octadecenoate (n-C18:1) + Phosphate  (cytosol)
   Genes: ATORI0001_RS03600

53. 2-acyl-glycerophospho-ethanolamine acyltransferase (n-C18:1)
   2-Acyl-sn-glycero-3-phosphoethanolamine (n-C18:1) + ATP + Octadecenoate (n-C18:1) → AMP + Phosphatidylethanolamine (dioctadec-11-enoyl, n-C18:1) + Diphosphate  (cytosol)

54. Aldose reductase (acetol)
   Acetol + H+ + NADH → (R)-Propane-1,2-diol + NAD+  (cytosol)
   Genes: ATORI0001_RS05190 or ATORI0001_RS03900

55. Diacylglycerol kinase (n-C14:1)
   1,2-Diacyl-sn-glycerol (ditetradec-7-enoyl, n-C14:1) + ATP → ADP + H+ + 1,2-ditetradec-7-enoyl-sn-glycerol 3-phosphate  (cytosol)

56. Diacylglycerol kinase (n-C16:1)
   1,2-Diacyl-sn-glycerol (dihexadec-9-enoyl, n-C16:1) + ATP → ADP + H+ + 1,2-dihexadec-9-enoyl-sn-glycerol 3-phosphate  (cytosol)

57. CDP-diacylglycerol synthetase (n-C16:1), EC 2.7.7.41
   CTP + H+ + 1,2-dihexadec-9-enoyl-sn-glycerol 3-phosphate → CDP-1,2-dihexadec-9-enoylglycerol + Diphosphate  (cytosol)
   Genes: ATORI0001_RS01020 or ATORI0001_RS06975

58. Phosphatidylglycerol synthase (n-C16:1), EC 2.7.8.5
   CDP-1,2-dihexadec-9-enoylglycerol + Glycerol 3-phosphate → CMP + H+ + Phosphatidylglycerophosphate (dihexadec-9-enoyl, n-C16:1)  (cytosol)
   Genes: ATORI0001_RS00770 or WP_050768501.1

59. Phosphatidylglycerol phosphate phosphatase (n-C16:1), EC 3.1.3.27
   H2O + Phosphatidylglycerophosphate (dihexadec-9-enoyl, n-C16:1) → Phosphatidylglycerol (dihexadec-9-enoyl, n-C16:1) + Phosphate  (cytosol)

60. Lysophospholipase L2 (2-acylglycerophosphoethanolamine, n-C16:0), EC 3.1.1.5
   2-Acyl-sn-glycero-3-phosphoethanolamine (n-C16:0) + H2O → Sn-Glycero-3-phosphoethanolamine + H+ + Hexadecanoate (n-C16:0)  (cytosol)
   Genes: ATORI0001_RS04815

61. Glycerophosphodiester phosphodiesterase (Glycerophosphoethanolamine), EC 3.1.4.46
   Sn-Glycero-3-phosphoethanolamine + H2O → Ethanolamine + Glycerol 3-phosphate + H+  (cytosol)
   Genes: ATORI0001_RS05935

62. Glycerol-3-phosphate acyltransferase (C12:0), EC 2.3.1.15
   Dodecanoyl-ACP (n-C12:0ACP) + Glycerol 3-phosphate → 1-dodecanoyl-sn-glycerol 3-phosphate + Acyl carrier protein  (cytosol)
   Genes: plsX

63. Glycerol-3-phosphate acyltransferase (C14:0), EC 2.3.1.15
   Glycerol 3-phosphate + Myristoyl-ACP (n-C14:0ACP) → 1-tetradecanoyl-sn-glycerol 3-phosphate + Acyl carrier protein  (cytosol)
   Genes: plsX

64. Glycerol-3-phosphate acyltransferase (C16:0), EC 2.3.1.15
   Glycerol 3-phosphate + Palmitoyl-ACP (n-C16:0ACP) → 1-hexadecanoyl-sn-glycerol 3-phosphate + Acyl carrier protein  (cytosol)
   Genes: plsX

65. Glycerol-3-phosphate acyltransferase (C18:0), EC 2.3.1.15
   Glycerol 3-phosphate + Octadecanoyl-ACP (n-C18:0ACP) → 1-octadecanoyl-sn-glycerol 3-phosphate + Acyl carrier protein  (cytosol)
   Genes: plsX

66. Glycerol-3-phosphate acyltransferase (C18:1), EC 2.3.1.15
   Glycerol 3-phosphate + Cis-octadec-11-enoyl-[acyl-carrier protein] (n-C18:1) → 1-octadec-11-enoyl-sn-glycerol 3-phosphate + Acyl carrier protein  (cytosol)
   Genes: plsX

67. Glycerol-3-phosphate dehydrogenase (NAD), EC 1.1.1.94
   Glycerol 3-phosphate + NAD+ ⇌ Dihydroxyacetone phosphate + H+ + NADH  (cytosol)
   Genes: ATORI0001_RS00875 or ATORI0001_RS00915

68. Lysophospholipase L2 (2-acylglycerophosphoethanolamine, n-C18:0), EC 3.1.1.5
   2-Acyl-sn-glycero-3-phosphoethanolamine (n-C18:0) + H2O → Sn-Glycero-3-phosphoethanolamine + H+ + Octadecanoate (n-C18:0)  (cytosol)
   Genes: ATORI0001_RS04815

69. Lysophospholipase L2 (2-acylglycerophosphoglycerol, n-C14:1)
   2-Acyl-sn-glycero-3-phosphoglycerol (n-C14:1) + H2O → Glycerophosphoglycerol + H+ + Tetradecenoate (n-C14:1)  (cytosol)

70. Glycerophosphodiester phosphodiesterase (Glycerophosphoglycerol), EC 3.1.4.46
   Glycerophosphoglycerol + H2O → Glycerol + Glycerol 3-phosphate + H+  (cytosol)
   Genes: ATORI0001_RS05935

71. Lysophospholipase L2 (2-acylglycerophosphoglycerol, n-C16:0)
   2-Acyl-sn-glycero-3-phosphoglycerol (n-C16:0) + H2O → Glycerophosphoglycerol + H+ + Hexadecanoate (n-C16:0)  (cytosol)

72. Phosphatidate phosphatase (periplasmic, n-C14:1)
   H2O + 1,2-ditetradec-7-enoyl-sn-glycerol 3-phosphate → 1,2-Diacyl-sn-glycerol (ditetradec-7-enoyl, n-C14:1) + Phosphate  (periplasm)

73. Phosphatidylglycerol phosphate phosphatase (periplasm, n-C14:0), EC 3.1.3.27
   H2O + Phosphatidylglycerophosphate (didodecanoyl, n-C12:0) → Phosphatidylglycerol (didodecanoyl, n-C12:0) + Phosphate  (periplasm)

74. Phospholipase A2 (phosphatidylglycerol, n-C12:0) (periplasm)
   H2O + Phosphatidylglycerol (didodecanoyl, n-C12:0) → 1-Acyl-sn-glycero-3-phosphoglycerol (n-C12:0) + Dodecanoate (n-C12:0) + H+  (periplasm)

75. Lysophospholipase L1 (2-acylglycerophosphoglycerol, n-C12:0) (periplasm)
   1-Acyl-sn-glycero-3-phosphoglycerol (n-C12:0) + H2O → Dodecanoate (n-C12:0) + Glycerophosphoglycerol + H+  (periplasm)

76. Phosphatidylglycerol phosphate phosphatase (periplasm, n-C14:0)
   H2O + Phosphatidylglycerophosphate (ditetradecanoyl, n-C14:0) → Phosphatidylglycerol (ditetradecanoyl, n-C14:0) + Phosphate  (periplasm)

77. Phospholipase A2 (phosphatidylglycerol, n-C14:0) (periplasm)
   H2O + Phosphatidylglycerol (ditetradecanoyl, n-C14:0) → 1-Acyl-sn-glycero-3-phosphoglycerol (n-C14:0) + H+ + Tetradecanoate (n-C14:0)  (periplasm)

78. Lysophospholipase L1 (2-acylglycerophosphoglycerol, n-C14:0) (periplasm)
   1-Acyl-sn-glycero-3-phosphoglycerol (n-C14:0) + H2O → Glycerophosphoglycerol + H+ + Tetradecanoate (n-C14:0)  (periplasm)

79. Phosphatidylglycerol phosphate phosphatase (periplasm, n-C14:1)
   H2O + Phosphatidylglycerophosphate (ditetradec-7-enoyl, n-C14:1) → Phosphatidylglycerol (ditetradec-7-enoyl, n-C14:1) + Phosphate  (periplasm)

80. Phospholipase A1 (phosphatidylglycerol, n-C14:1) (periplasm)
   H2O + Phosphatidylglycerol (ditetradec-7-enoyl, n-C14:1) → 2-Acyl-sn-glycero-3-phosphoglycerol (n-C14:1) + H+ + Tetradecenoate (n-C14:1)  (periplasm)

81. Phosphatidylglycerol phosphate phosphatase (periplasm, n-C16:0), EC 3.1.3.27
   H2O + Phosphatidylglycerophosphate (dihexadecanoyl, n-C16:0) → Phosphatidylglycerol (dihexadecanoyl, n-C16:0) + Phosphate  (periplasm)

82. Phospholipase A1 (phosphatidylglycerol, n-C16:0) (periplasm)
   H2O + Phosphatidylglycerol (dihexadecanoyl, n-C16:0) → 2-Acyl-sn-glycero-3-phosphoglycerol (n-C16:0) + H+ + Hexadecanoate (n-C16:0)  (periplasm)

83. Phosphatidylglycerol phosphate phosphatase (periplasm, n-C16:1), EC 3.1.3.27
   H2O + Phosphatidylglycerophosphate (dihexadec-9-enoyl, n-C16:1) → Phosphatidylglycerol (dihexadec-9-enoyl, n-C16:1) + Phosphate  (periplasm)

84. Cardiolipin synthase (periplasmic, n-C16:1)
   2 Phosphatidylglycerol (dihexadec-9-enoyl, n-C16:1) ⇌ Cardiolipin (tetrahexadec-9-enoyl, n-C16:1) + Glycerol  (periplasm)

85. Cardiolipin hydrolase (periplasm, n-C16:1)
   Cardiolipin (tetrahexadec-9-enoyl, n-C16:1) + H2O → H+ + 1,2-dihexadec-9-enoyl-sn-glycerol 3-phosphate + Phosphatidylglycerol (dihexadec-9-enoyl, n-C16:1)  (periplasm)

86. Phosphatidate phosphatase (periplasmic, n-C16:1)
   H2O + 1,2-dihexadec-9-enoyl-sn-glycerol 3-phosphate → 1,2-Diacyl-sn-glycerol (dihexadec-9-enoyl, n-C16:1) + Phosphate  (periplasm)

87. Phosphatidylglycerol phosphate phosphatase (periplasm, n-C18:0), EC 3.1.3.27
   H2O + Phosphatidylglycerophosphate (dioctadecanoyl, n-C18:0) → Phosphatidylglycerol (dioctadecanoyl, n-C18:0) + Phosphate  (periplasm)

88. Phospholipase A2 (phosphatidylglycerol, n-C18:0) (periplasm)
   H2O + Phosphatidylglycerol (dioctadecanoyl, n-C18:0) → 1-Acyl-sn-glycero-3-phosphoglycerol (n-C18:0) + H+ + Octadecanoate (n-C18:0)  (periplasm)

89. Lysophospholipase L1 (2-acylglycerophosphoglycerol, n-C18:0) (periplasm)
   1-Acyl-sn-glycero-3-phosphoglycerol (n-C18:0) + H2O → Glycerophosphoglycerol + H+ + Octadecanoate (n-C18:0)  (periplasm)

90. Phosphatidylglycerol phosphate phosphatase (periplasm, n-C18:1), EC 3.1.3.27
   H2O + Phosphatidylglycerophosphate (dioctadec-11-enoyl, n-C18:1) → Phosphatidylglycerol (dioctadec-11-enoyl, n-C18:1) + Phosphate  (periplasm)

91. Phospholipase A2 (phosphatidylglycerol, n-C18:1) (periplasm)
   H2O + Phosphatidylglycerol (dioctadec-11-enoyl, n-C18:1) → 1-Acyl-sn-glycero-3-phosphoglycerol (n-C18:1) + H+ + Octadecenoate (n-C18:1)  (periplasm)

92. Lysophospholipase L1 (2-acylglycerophosphoglycerol, n-C18:1) (periplasm)
   1-Acyl-sn-glycero-3-phosphoglycerol (n-C18:1) + H2O → Glycerophosphoglycerol + H+ + Octadecenoate (n-C18:1)  (periplasm)

93. Phospholipase A1 (phosphatidylethanolamine, n-C12:0) (periplasm)
   H2O + Phosphatidylethanolamine (didodecanoyl, n-C12:0) → 2-Acyl-sn-glycero-3-phosphoethanolamine (n-C12:0) + Dodecanoate (n-C12:0) + H+  (periplasm)

94. Phospholipase A1 (phosphatidylethanolamine, n-C14:0) (periplasm)
   H2O + Phosphatidylethanolamine (ditetradecanoyl, n-C14:0) → 2-Acyl-sn-glycero-3-phosphoethanolamine (n-C14:0) + H+ + Tetradecanoate (n-C14:0)  (periplasm)

95. Phospholipase A1 (phosphatidylethanolamine, n-C14:1) (periplasm)
   H2O + Phosphatidylethanolamine (ditetradec-7-enoyl, n-C14:1) → 2-Acyl-sn-glycero-3-phosphoethanolamine (n-C14:1) + H+ + Tetradecenoate (n-C14:1)  (periplasm)

96. Phospholipase A1 (phosphatidylethanolamine, n-C16:0) (periplasm), EC 3.1.1.32
   H2O + Phosphatidylethanolamine (dihexadecanoyl, n-C16:0) → 2-Acyl-sn-glycero-3-phosphoethanolamine (n-C16:0) + H+ + Hexadecanoate (n-C16:0)  (periplasm)

97. Phospholipase A1 (phosphatidylethanolamine, n-C16:1) (periplasm)
   H2O + Phosphatidylethanolamine (dihexadec-9enoyl, n-C16:1) → 2-Acyl-sn-glycero-3-phosphoethanolamine (n-C16:1) + H+ + Hexadecenoate (n-C16:1)  (periplasm)

98. Phospholipase A1 (phosphatidylethanolamine, n-C18:0) (periplasm), EC 3.1.1.32
   H2O + Phosphatidylethanolamine (dioctadecanoyl, n-C18:0) → 2-Acyl-sn-glycero-3-phosphoethanolamine (n-C18:0) + H+ + Octadecanoate (n-C18:0)  (periplasm)

99. Phospholipase A1 (phosphatidylethanolamine, n-C18:1) (periplasm)
   H2O + Phosphatidylethanolamine (dioctadec-11-enoyl, n-C18:1) → 2-Acyl-sn-glycero-3-phosphoethanolamine (n-C18:1) + H+ + Octadecenoate (n-C18:1)  (periplasm)

100. Sulfite reductase
   5 H+ + 3 NADH + Sulfite → 3 H2O + Hydrogen sulfide + 3 NAD+  (cytosol)

Genes: plsX, ATORI0001_RS05190, ATORI0001_RS03900, plsY, ATORI0001_RS03600, ATORI0001_RS01020, ATORI0001_RS06975, ATORI0001_RS00875, ATORI0001_RS00915, ATORI0001_RS05935, ATORI0001_RS04815, ATORI0001_RS00770, WP_050768501.1

Subsystem: Glycerophospholipid metabolism